AGORA2 Clostridium difficile NAP08: Glycine, serine, alanine, and threonine metabolism
Organism: Clostridium difficile NAP08
19 reactions and 23 genes.

1. aspartate kinase, irreversible
   L-aspartate + ATP → 4-Phospho-L-aspartate + ADP  (cytosol)
   Genes: 525259.3.187.peg or 525259.3.2708.peg

2. aspartate-semialdehyde dehydrogenase, EC 1.2.1.11
   L-Aspartate 4-semialdehyde + NADP+ + phosphate ⇌ 4-Phospho-L-aspartate + H+ + NADPH  (cytosol)
   Genes: 525259.3.1563_2.peg

3. homoserine dehydrogenase (NADH), EC 1.1.1.3
   L-homoserine + NAD+ ⇌ L-Aspartate 4-semialdehyde + H+ + NADH  (cytosol)
   Genes: 525259.3.2547.peg or 525259.3.2985.peg or 525259.3.920.peg

4. homoserine dehydrogenase (NADPH), EC 1.1.1.3
   L-homoserine + NADP+ ⇌ L-Aspartate 4-semialdehyde + H+ + NADPH  (cytosol)
   Genes: 525259.3.2547.peg or 525259.3.2985.peg or 525259.3.920.peg

5. homoserine kinase, EC 2.7.1.39
   ATP + L-homoserine → ADP + H+ + O-phosphonato-L-homoserine(2-)  (cytosol)
   Genes: 525259.3.117_6.peg

6. Threonine Synthase, EC 4.2.3.1
   H2O + O-phosphonato-L-homoserine(2-) → phosphate + L-threonine  (cytosol)
   Genes: 525259.3.118.peg

7. Threonine aldolase
   L-threonine → Acetaldehyde + Glycine  (cytosol)
   Genes: 525259.3.737.peg

8. glycine-cleavage complex, EC 1.4.4.2
   Glycine + H+ + Lipoylprotein → S-Aminomethyldihydrolipoylprotein + CO2  (cytosol)
   Genes: 525259.3.peg.2435 and 525259.3.peg.2436

9. glycine cleavage complex, EC 2.1.2.10
   S-Aminomethyldihydrolipoylprotein + 5,6,7,8-Tetrahydrofolate → Dihydrolipolprotein + 5,10-Methylenetetrahydrofolate + Ammonium  (cytosol)
   Genes: 525259.3.peg.1764

10. glycine-cleavage complex, EC 1.8.1.4
   Dihydrolipolprotein + NAD+ → H+ + Lipoylprotein + NADH  (cytosol)
   Genes: 525259.3.peg.1758 or 525259.3.peg.1764 or (525259.3.peg.1764 and 525259.3.peg.2435 and 525259.3.peg.2436)

11. Glycine Hydroxymethyltransferase, Reversible, EC 2.1.2.1
   L-serine + 5,6,7,8-Tetrahydrofolate ⇌ Glycine + H2O + 5,10-Methylenetetrahydrofolate  (cytosol)
   Genes: 525259.3.1347.peg or 525259.3.1462.peg

12. L-threonine dehydrogenase, EC 1.1.1.103
   NAD+ + L-threonine → L-2-amino-3-oxobutanoic acid + H+ + NADH  (cytosol)
   Genes: 525259.3.556.peg

13. L-2-amino-3-oxobutanoate decarboxylation (spontaneous), EC 1.1.1.381
   L-2-amino-3-oxobutanoic acid + H+ → ammonioacetone + CO2  (cytosol)

14. aminopropanol dehydrogenase, EC 1.1.1.75
   ammonioacetone + H+ + NADH → 1-Aminopropan-2-ol + NAD+  (cytosol)

15. L-Threonine Deaminase, EC 4.3.1.19
   L-threonine → 2-Oxobutanoate + Ammonium  (cytosol)
   Genes: 525259.3.812_1.peg

16. 2-Oxobutanoate Dehydrogenase, Cytosolic
   2-Oxobutanoate + CoA + NAD+ → CO2 + NADH + Propanoyl-CoA  (cytosol)

17. 3-Phospho-D-glycerateNAD+ 2-oxidoreductase, EC 1.1.1.95
   3-Phospho-D-glycerate + NAD+ ⇌ 3-phosphonatooxypyruvate(3-) + H+ + NADH  (cytosol)
   Genes: 525259.3.1479.peg or 525259.3.1945.peg

18. Phosphoserine Phosphatase (L-Serine), EC 3.1.3.3
   H2O + O-Phospho-L-serine → phosphate + L-serine  (cytosol)
   Genes: 525259.3.1933_4.peg or 525259.3.3349_4.peg or 525259.3.794_4.peg

19. serine-pyruvate aminotransferase, EC 2.6.1.51
   Pyruvate + L-serine ⇌ L-alanine + 3-hydroxypyruvate  (cytosol)
   Genes: 525259.3.peg.1944